One subsystem of ATLASmodel_new (apachecolab/GEM-Generation-Pipeline), a genome-scale metabolic model of an organism or community that the file does not name: 44 reactions.
The model file names no subsystems; reactions are grouped by the subsystem or pathway that their identifiers have in BiGG, VMH, KEGG or MetaCyc, so a group may be only a fragment of its pathway.

1. R12919
   NADPH + Oxygen + H+ + Erythromycin D <-> H2O + NADP+|NADP|Nicotinamideadenine dinucleotide phosphate|beta-Nicotinamideadenine dinucleotide phosphate|TPN|Triphosphopyridinenucleotide| + Erythromycin C

2. R24564
   S-Adenosyl-L-methionine|S-Adenosylmethionine|AdoMet|SAM| + Erythromycin C <-> S-Adenosyl-L-homocysteine|S-Adenosylhomocysteine| + Erythromycin

3. R12921
   NADPH + Oxygen + H+ + Erythromycin B <-> H2O + NADP+|NADP|Nicotinamideadenine dinucleotide phosphate|beta-Nicotinamideadenine dinucleotide phosphate|TPN|Triphosphopyridinenucleotide| + Erythromycin

4. R751
   NADP+|NADP|Nicotinamideadenine dinucleotide phosphate|beta-Nicotinamideadenine dinucleotide phosphate|TPN|Triphosphopyridinenucleotide| + Avermectin B2b aglycone <-> NADPH + H+ + 5-Oxoavermectin ''2b'' aglycone

5. R752
   NADP+|NADP|Nicotinamideadenine dinucleotide phosphate|beta-Nicotinamideadenine dinucleotide phosphate|TPN|Triphosphopyridinenucleotide| + Avermectin B1b aglycone <-> NADPH + H+ + 5-Oxoavermectin ''1b'' aglycone

6. R753
   NADP+|NADP|Nicotinamideadenine dinucleotide phosphate|beta-Nicotinamideadenine dinucleotide phosphate|TPN|Triphosphopyridinenucleotide| + Avermectin B2a aglycone <-> NADPH + H+ + 5-Oxoavermectin ''2a'' aglycone

7. R754
   NADP+|NADP|Nicotinamideadenine dinucleotide phosphate|beta-Nicotinamideadenine dinucleotide phosphate|TPN|Triphosphopyridinenucleotide| + Avermectin B1a aglycone <-> NADPH + H+ + 5-Oxoavermectin ''1a'' aglycone

8. R13982
   NADPH + Oxygen + H+ + 20-Oxo-5-O-beta-mycaminosyltylactone <-> H2O + NADP+|NADP|Nicotinamideadenine dinucleotide phosphate|beta-Nicotinamideadenine dinucleotide phosphate|TPN|Triphosphopyridinenucleotide| + 5-O-beta-D-Mycaminosyltylonolide

9. R14574
   NADPH + Oxygen + H+ + Narbomycin <-> H2O + NADP+|NADP|Nicotinamideadenine dinucleotide phosphate|beta-Nicotinamideadenine dinucleotide phosphate|TPN|Triphosphopyridinenucleotide| + Pikromycin

10. R14664
   H2O + NADP+|NADP|Nicotinamideadenine dinucleotide phosphate|beta-Nicotinamideadenine dinucleotide phosphate|TPN|Triphosphopyridinenucleotide| + Erythronolide B <-> NADPH + Oxygen + H+ + 6-Deoxyerythronolide B

11. R44791
   dTDP + Demethyllactenocin <-> dTDP-6-deoxy-beta-L-talose + 5-O-beta-D-Mycaminosyltylonolide

12. R24565
   S-Adenosyl-L-methionine|S-Adenosylmethionine|AdoMet|SAM| + Erythromycin D <-> S-Adenosyl-L-homocysteine|S-Adenosylhomocysteine| + Erythromycin B

13. R24835
   S-Adenosyl-L-methionine|S-Adenosylmethionine|AdoMet|SAM| + Avermectin B2b aglycone <-> S-Adenosyl-L-homocysteine|S-Adenosylhomocysteine| + Avermectin A2b aglycone

14. R24846
   S-Adenosyl-L-methionine|S-Adenosylmethionine|AdoMet|SAM| + Avermectin B1b aglycone <-> S-Adenosyl-L-homocysteine|S-Adenosylhomocysteine| + Avermectin A1b aglycone

15. R24855
   S-Adenosyl-L-methionine|S-Adenosylmethionine|AdoMet|SAM| + Avermectin B2a aglycone <-> S-Adenosyl-L-homocysteine|S-Adenosylhomocysteine| + Avermectin A2a aglycone

16. R24858
   S-Adenosyl-L-methionine|S-Adenosylmethionine|AdoMet|SAM| + Avermectin B1a aglycone <-> S-Adenosyl-L-homocysteine|S-Adenosylhomocysteine| + Avermectin A1a aglycone

17. R24863
   S-Adenosyl-L-methionine|S-Adenosylmethionine|AdoMet|SAM| + L-Olivosyl-oleandolide <-> S-Adenosyl-L-homocysteine|S-Adenosylhomocysteine| + L-Oleandrosyl-oleandolide

18. R25479
   S-Adenosyl-L-methionine|S-Adenosylmethionine|AdoMet|SAM| + Macrocin <-> S-Adenosyl-L-homocysteine|S-Adenosylhomocysteine| + Tylosin

19. R25655
   S-Adenosyl-L-methionine|S-Adenosylmethionine|AdoMet|SAM| + Demethylmacrocin <-> S-Adenosyl-L-homocysteine|S-Adenosylhomocysteine| + Macrocin

20. R44484
   dTDP + Oleandomycin <-> dTDP-D-desosamine + L-Oleandrosyl-oleandolide

21. R44629
   dTDP + Erythromycin D <-> 3-O-alpha-Mycarosylerythronolide B + dTDP-D-desosamine

22. R44628
   dTDP + 3-O-alpha-Mycarosylerythronolide B <-> Erythronolide B + dTDP-L-mycarose

23. R44515
   dTDP + Demethylmacrocin <-> dTDP-L-mycarose + Demethyllactenocin

24. R44788
   dTDP + 10-Deoxymethymycin <-> dTDP-D-desosamine + 10-Deoxymethynolide

25. R44789
   dTDP + Narbomycin <-> dTDP-D-desosamine + Narbonolide

26. R44768
   dTDP + Avermectin A1a monosaccharide <-> dTDP-L-oleandrose + Avermectin A1a aglycone

27. R44759
   dTDP + Avermectin B1b monosaccharide <-> dTDP-L-oleandrose + Avermectin B1b aglycone

28. R44760
   dTDP + Avermectin A1b monosaccharide <-> dTDP-L-oleandrose + Avermectin A1b aglycone

29. R44761
   dTDP + Avermectin B1b <-> dTDP-L-oleandrose + Avermectin B1b monosaccharide

30. R44762
   dTDP + Avermectin A1b <-> dTDP-L-oleandrose + Avermectin A1b monosaccharide

31. R44763
   dTDP + Avermectin B2a monosaccharide <-> dTDP-L-oleandrose + Avermectin B2a aglycone

32. R44764
   dTDP + Avermectin A2a monosaccharide <-> dTDP-L-oleandrose + Avermectin A2a aglycone

33. R44765
   dTDP + Avermectin B2a <-> dTDP-L-oleandrose + Avermectin B2a monosaccharide

34. R44766
   dTDP + Avermectin A2a <-> dTDP-L-oleandrose + Avermectin A2a monosaccharide

35. R44767
   dTDP + Avermectin B1a monosaccharide <-> dTDP-L-oleandrose + Avermectin B1a aglycone

36. R44769
   dTDP + Avermectin B1a <-> dTDP-L-oleandrose + Avermectin B1a monosaccharide

37. R44770
   dTDP + Avermectin A1a <-> dTDP-L-oleandrose + Avermectin A1a monosaccharide

38. R44781
   dTDP + Avermectin B2b monosaccharide <-> dTDP-L-oleandrose + Avermectin B2b aglycone

39. R44782
   dTDP + Avermectin A2b monosaccharide <-> dTDP-L-oleandrose + Avermectin A2b aglycone

40. R44783
   dTDP + Avermectin B2b <-> dTDP-L-oleandrose + Avermectin B2b monosaccharide

41. R44784
   dTDP + Avermectin A2b <-> dTDP-L-oleandrose + Avermectin A2b monosaccharide

42. R44771
   dTDP + Megalomicin A <-> Erythromycin C + dTDP-L-megosamine

43. R44786
   dTDP + L-Olivosyl-oleandolide <-> dTDP-L-olivose + Oleandolide

44. R44790
   dTDP + 5-O-beta-D-Mycaminosyltylactone <-> dTDP-D-mycaminose + Tylactone

Subsystem: Biosynthesis of 12-, 14- and 16-membered macrolides